# Sulfur relay system - Gardnerella vaginalis ATCC 14019
KEGG pathway gvg04122
Organism: Gardnerella vaginalis ATCC 14019 (Prokaryotes > Bacteria > Actinomycetota > Gardnerella)
Genes are placed on KEGG's reference pathway by orthology. The organism may not use every step.
Class: Genetic Information Processing > Folding, sorting and degradation

## Genes
* HMPREF0421_20256: ThiF family protein [K21029; EC 2.7.7.80]
* thiS (HMPREF0421_20254): thiamine biosynthesis protein ThiS [K03154]
